One subsystem of S7_minglc_871_04-11-2021 (andreas-wagner-uzh/community-assembly-2022), a genome-scale metabolic model of an organism or community that the file does not name: 6 reactions.
The model file names no subsystems; reactions are grouped by the subsystem or pathway that their identifiers have in BiGG, VMH, KEGG or MetaCyc, so a group may be only a fragment of its pathway.

1. rxn03328
   Imidazole pyruvate → CO2 + Imidazole acetaldehyde  (cytosol)

2. Imidazole acetaldehyde:NAD+ oxidoreductase
   H2O + NAD + Imidazole acetaldehyde → NADH + H+ + 4-Imidazoleacetate  (cytosol)

3. L-Histidinal:NAD+ oxidoreductase
   H2O + NAD + L-Histidinal → NADH + H+ + L-Histidine  (cytosol)

4. L-Histidine:beta-alanine ligase (AMP-forming)
   ATP + ala-B + L-Histidine → PPi + AMP + Carnosine  (cytosol)

5. N-Formimino-L-glutamate iminohydrolase
   H2O + N-Formimino-L-glutamate → NH3 + N-Formyl-L-glutamate  (cytosol)

6. beta-Alanyl-N(pai)-methyl-L-histidine hydrolase
   H2O + Anserine → ala-B + 1-Methylhistidine  (cytosol)

Subsystem: Histidine metabolism